A KEGG organism pathway
Organism: Yersinia enterocolitica WA (Prokaryotes > Bacteria > Enterobacteria > Yersinia)
Projected from a reference pathway through KEGG orthologs, so not all of it need apply to this organism.

Reactions:
* L-Aspartate => L-Asparagine. ATP + L-Aspartate + Ammonia <=> AMP + Diphosphate + L-Asparagine (R00483, EC 6.3.1.1). Catalysed by aspartate--ammonia ligase: asnA (CH47_3508).
* L-Asparagine => L-Aspartate. L-Asparagine + H2O <=> L-Aspartate + Ammonia (R00485, EC 3.5.1.1). Catalysed by L-asparaginase: ansA (CH47_1688), ansB (CH47_984).
* 3-Cyano-L-alanine => gamma-Glutamyl-beta-cyanoalanine. 3-Cyano-L-alanine + L-Glutamate <=> gamma-Glutamyl-beta-cyanoalanine + H2O (R03970, EC 2.3.2.2). Catalysed by gamma-glutamyltranspeptidase / glutathione hydrolase: ggt (CH47_2543).
* 3-Aminopropiononitrile => gamma-Glutamyl-beta-aminopropiononitrile. 3-Aminopropiononitrile + L-Glutamate <=> gamma-Glutamyl-beta-aminopropiononitrile + H2O (R03971, EC 2.3.2.2). Catalysed by gamma-glutamyltranspeptidase / glutathione hydrolase: ggt.
* Glycine <=> L-Serine. 5,10-Methylenetetrahydrofolate + Glycine + H2O <=> Tetrahydrofolate + L-Serine (R00945, EC 2.1.2.1). Catalysed by glycine hydroxymethyltransferase: glyA (CH47_462).

This pathway is Cyanoamino acid metabolism - Yersinia enterocolitica WA.
KEGG pathway yew00460
Class: Metabolism > Metabolism of other amino acids
